# Nitrogen metabolism - Bacillus sp. V3
KEGG pathway bacv00910
Organism: Bacillus sp. V3 (Prokaryotes > Bacteria > Bacilli > Bacillus)
The steps and any description are KEGG's general ones. This genome's genes are matched to them by orthology.
Only part of this genome's gene assignments is listed here.
Class: Metabolism > Energy metabolism

[Reactions]
- Nitrate <=> Nitrite. Nitrite + Acceptor + H2O <=> Nitrate + Reduced acceptor (R00798, EC 1.7.99.-). Catalysed by assimilatory nitrate reductase catalytic subunit: fdhF (I7V34_00285).
- Ammonia => L-Glutamine. ATP + L-Glutamate + Ammonia <=> ADP + Orthophosphate + L-Glutamine (R00253, EC 6.3.1.2). Catalysed by glutamine synthetase: glnA (I7V34_04445).
- L-Glutamine => L-Glutamate. 2 L-Glutamate + 2 Oxidized ferredoxin <=> L-Glutamine + 2-Oxoglutarate + 2 Reduced ferredoxin + 2 H+ (R00021, EC 1.4.7.1). Catalysed by glutamate synthase (ferredoxin): gltB (I7V34_00660).
